Organism: Bos taurus
Category: Metabolite Pathway / Metabolic
Propagated by homology from SMP0033996

## Reactions among these elements
1. Dihydroxyacetone phosphate + NADH => Glycerol 3-phosphate + NAD; enzyme: Glycerol-3-phosphate dehydrogenase [NAD(+)], cytoplasmic (GPD1)
2. Eicosanoyl-CoA + Glycerol 3-phosphate => Coenzyme A + LysoPA(20:0/0:0); enzyme: Glycerol-3-phosphate acyltransferase (GNPAT)
3. LysoPA(20:0/0:0) + Anteisoheptadecanoyl-CoA => Coenzyme A + PA(20:0/a-17:0); enzyme: 1-Acyl-sn-glycerol-3-phosphate acyltransferase (AGPAT1)
4. PA(20:0/a-17:0) + Water => DG(20:0/a-17:0/0:0) + Phosphate; enzyme: Phosphatidate phosphatase
5. DG(20:0/a-17:0/0:0) + Anteisopentadecanoyl-CoA => TG(20:0/a-17:0/a-15:0) + Coenzyme A; enzyme: Diacylglycerol O-acyltransferase

## Proteins
Glycerol-3-phosphate dehydrogenase [NAD(+)], cytoplasmic (GPD1, Q5EA88)

## Metabolites
Anteisoheptadecanoyl-CoA; Anteisopentadecanoyl-CoA; Coenzyme A; DG(20:0/a-17:0/0:0); Dihydroxyacetone phosphate; Eicosanoyl-CoA; Glycerol 3-phosphate; Hydrogen Ion; LysoPA(20:0/0:0); NAD; NADH; PA(20:0/a-17:0); Phosphate; TG(20:0/a-17:0/a-15:0); Water

## Description
A triglyceride (TG, triacylglycerol, TAG, or triacylglyceride) is an ester derived from glycerol and three fatty acids. Triglycerides are the main constituents of body fat in humans and other animals, as well as vegetable fat. They are also present in the blood to enable the bidirectional transference of adipose fat and blood glucose from the liver, and are a major component of human skin oils. (Wikipedia) De novo biosynthesis of triglycerides is also known as the phosphatidic acid pathway, and it is mainly associated with the liver and adipose tissue. All membrane-localized enzymes are coloured dark green in the image. First, dihydroxyacetone phosphate (or glycerone phosphate) from glycolysis is used by the cytosolic enzyme glycerol-3-phosphate dehydrogenase [NAD(+)] to synthesize sn-glycerol 3-phosphate. Second, the mitochondrial outer membrane enzyme glycerol-3-phosphate acyltransferase esterifies an acyl-group to the sn-1 position of sn-glycerol 3-phosphate to form 1-acyl-sn-glycerol 3-phosphate (lysophosphatidic acid or LPA). The next three steps are localized to the endoplasmic reticulum membrane. The enzyme 1-acyl-sn-glycerol-3-phosphate acyltransferase converts LPA into phosphatidic acid (1,2-diacyl-sn-glycerol 3-phosphate) by esterifying an acyl-group to the sn-2 position of the glycerol backbone. Next, magnesium-dependent phosphatidate phosphatase catalyzes the conversion of phosphatidic acid into diacylglycerol. Last, the enzyme diacylglycerol O-acyltransferase synthesizes triacylglycerol from diacylglycerol and a fatty acyl-CoA.

## References
PMID 16305752, PMID 16276094, PMID 11860120, PMID 19393038, PMID 11827942, PMID 12077321

Pathway: De Novo Triacylglycerol Biosynthesis TG(20:0/a-17:0/a-15:0) (SMP0159794)